One subsystem of Model Exported from COBRA Toolbox (emilpaulitz/PCM), a genome-scale metabolic model of an organism or community that the file does not name: 6 reactions and 6 genes.

- O2, oxygen + 3,4-Dihydroxy-L-phenylalanine → 4,5-seco-Dopa in the chloroplast. 3,4-dihydroxy-L-phenylalanine:oxygen 4,5-oxidoreductase (decyclizing), encoded by ATBay_0_1G60530. Imported from aragem model, gpr from Uniprot
- O2, oxygen + 3,4-Dihydroxy-L-phenylalanine → 4,5-seco-Dopa in the chloroplast. 3,4-dihydroxy-L-phenylalanine:oxygen 4,5-oxidoreductase (decyclizing), encoded by ATBay_0_1G65260. Imported from aragem model, gpr from Uniprot
- O2, oxygen + 3,4-Dihydroxy-L-phenylalanine → 4,5-seco-Dopa in the chloroplast. 3,4-dihydroxy-L-phenylalanine:oxygen 4,5-oxidoreductase (decyclizing), encoded by ATBay_0_1G70730. Imported from aragem model, gpr from Uniprot
- O2, oxygen + 3,4-Dihydroxy-L-phenylalanine → 4,5-seco-Dopa in the chloroplast. 3,4-dihydroxy-L-phenylalanine:oxygen 4,5-oxidoreductase (decyclizing), encoded by ATBay_0_3G23570. Imported from aragem model, gpr from Uniprot
- O2, oxygen + 3,4-Dihydroxy-L-phenylalanine → 4,5-seco-Dopa in the chloroplast. 3,4-dihydroxy-L-phenylalanine:oxygen 4,5-oxidoreductase (decyclizing), encoded by ATBay_0_3G41460. Imported from aragem model, gpr from Uniprot
- O2, oxygen + 3,4-Dihydroxy-L-phenylalanine → 4,5-seco-Dopa in the chloroplast. 3,4-dihydroxy-L-phenylalanine:oxygen 4,5-oxidoreductase (decyclizing), encoded by ATBay_0_4G39820. Imported from aragem model, gpr from Uniprot

Genes: ATBay_0_1G60530, ATBay_0_1G65260, ATBay_0_1G70730, ATBay_0_3G23570, ATBay_0_3G41460, ATBay_0_4G39820

Subsystem: Betalain biosynthesis